Cardiolipin Biosynthesis CL(15:0/i-17:0/i-20:0/25:0) (SMP0663816)

Organism: Rattus norvegicus
Category: Metabolite Pathway / Metabolic
Propagated by homology from SMP0223302

Description:
Cardiolipin (CL) is an important component of the inner mitochondrial membrane where it constitutes about 20% of the total lipid composition. It is essential for the optimal function of numerous enzymes that are involved in mitochondrial energy metabolism (Wikipedia). Cardiolipin biosynthesis occurs mainly in the mitochondria, but there also exists an alternative synthesis route for CDP-diacylglycerol that takes place in the endoplasmic reticulum. This second route may supplement this pathway. All membrane-localized enzymes are coloured dark green in the image. First, dihydroxyacetone phosphate (or glycerone phosphate) from glycolysis is used by the cytosolic enzyme glycerol-3-phosphate dehydrogenase [NAD(+)] to synthesize sn-glycerol 3-phosphate. Second, the mitochondrial outer membrane enzyme glycerol-3-phosphate acyltransferase esterifies an acyl-group to the sn-1 position of sn-glycerol 3-phosphate to form 1-acyl-sn-glycerol 3-phosphate (lysophosphatidic acid or LPA). Third, the enzyme 1-acyl-sn-glycerol-3-phosphate acyltransferase converts LPA into phosphatidic acid (PA or 1,2-diacyl-sn-glycerol 3-phosphate) by esterifying an acyl-group to the sn-2 position of the glycerol backbone. PA is then transferred to the inner mitochondrial membrane to continue cardiolipin synthesis. Fourth, magnesium-dependent phosphatidate cytidylyltransferase catalyzes the conversion of PA into CDP-diacylglycerol. Fifth, CDP-diacylglycerol--glycerol-3-phosphate 3-phosphatidyltransferase synthesizes phosphatidylglycerophosphate (PGP). Sixth, phosphatidylglycerophosphatase and protein-tyrosine phosphatase dephosphorylates PGP to form phosphatidylglycerol (PG). Last, cardiolipin synthase catalyzes the synthesis of cardiolipin by transferring a phosphatidyl group from a second CDP-diacylglycerol to PG. It requires a divalent metal cation cofactor.

References:
PMID 15057822, PMID 22673903, PMID 15489334, PMID 15632090